Indole alkaloid biosynthesis in Micromonospora aurantiaca (strain ATCC 27029 / DSM 43813 / JCM 10878 / NBRC 16125 / INA 9442)
Subsystem of Path2Models BMID000000141622, a genome-scale metabolic model of Micromonospora aurantiaca (strain ATCC 27029 / DSM 43813 / JCM 10878 / NBRC 16125 / INA 9442). It holds 1 reaction and 1 gene.
The model assigns no subsystems; reactions are grouped by the KEGG pathway of their KEGG reaction, so a group may be only a fragment of its pathway. Arrows are two-way because the pipeline did not curate directions.

1. 3-alpha(S)-Strictosidine tryptamine-lyase, EC 4.3.3.2
   tryptaminium + (-)-secologanin <=> 3alpha(S)-strictosidinium(1+) + H2O  (intracellular)
   Genes: MetaCyc_GHOD_3476_MONOMER